# Quorum sensing - Mycobacterium tuberculosis CDC1551
KEGG pathway mtc02024
Organism: Mycobacterium tuberculosis CDC1551 (Prokaryotes > Bacteria > Actinomycetota > Mycobacterium)
Projected from a reference pathway through KEGG orthologs, so not all of it need apply to this organism.
Class: Cellular Processes > Cellular community - prokaryotes

[Genes]
- trpE (MT1644): anthranilate synthase component I [K01657; EC 4.1.3.27]
- MT2234: phospho-2-dehydro-3-deoxyheptonate aldolase, putative [K01626; EC 2.5.1.54]
- kdpE (MT1056): DNA-binding response regulator KdpE [K07667]
- gadB (MT3538): glutamate decarboxylase [K01580; EC 4.1.1.15]
- MT2242: long-chain-fatty-acid--CoA ligase, putative [K01897; EC 6.2.1.3]
- MT3777: transcriptional regulator, Crp/Fnr family [K10914]
- ribD (MT1453): riboflavin-specific deaminase [K11752; EC 3.5.4.26, 1.1.1.193]
- MT3767: peptide ABC transporter, peptide-binding protein [K15580]
- MT3766: peptide ABC transporter, permease protein [K15581]
- MT3765: peptide ABC transporter, permease protein [K15582]
- MT3764: peptide ABC transporter, ATP-binding protein, putative [K10823, K15583]
- MT2662: bacterial extracellular solute-binding protein, family 5 [K02035]
- MT4040: conserved hypothetical protein [K03217]
- secE (MT0667): preprotein translocase SecE subunit [K03073]
- secG (MT1485): protein-export membrane protein SecG [K03075]
- secY (MT0756.1): preprotein translocase SecY subunit [K03076]
- yajC (MT2665): protein-export membrane protein YajC [K03210]
- secA-1 (MT1869): preprotein translocase SecA subunit [K03070; EC 7.4.2.8]
- secA-2 (MT3338): preprotein translocase SecA subunit [K03070; EC 7.4.2.8]
- ftsY (MT2989): signal recognition particle FtsY [K03110]
- ffh (MT2984): signal recognition particle protein [K03106; EC 3.6.5.4]
- MT1799: phospholipase C [K01114; EC 3.1.4.3]
- MT2414: phospholipase C [K01114; EC 3.1.4.3]
- MT2415: phospholipase C [K01114; EC 3.1.4.3]
- MT2416: phospholipase C [K01114; EC 3.1.4.3]
